Nicotinate and nicotinamide metabolism in Limosilactobacillus fermentum Lf1
Subsystem of Lactobacillus fermentum Lf1 (Tjmoutinho/Lactobacillus), a genome-scale metabolic model of Limosilactobacillus fermentum Lf1. It holds 8 reactions and 8 genes.
The model file names no subsystems; reactions are grouped by the subsystem or pathway that their identifiers have in BiGG, VMH, KEGG or MetaCyc, so a group may be only a fragment of its pathway.

- H2O + Nicotinamide => NH3 + Niacin in the cytosol. Nicotinamide amidohydrolase (EC 3.5.1.19, 3.5.1.4), encoded by 1318629_._3_._peg_._1292.
- PPi + Nicotinate ribonucleotide <=> PRPP + Niacin in the cytosol. Nicotinate D-ribonucleotide:diphosphate phosphoribosyltransferase (EC 2.4.2.11), encoded by 1318629_._3_._peg_._1293 or 1318629_._3_._peg_._240.
- H+ + PRPP + Quinolinate => CO2 + PPi + Nicotinate ribonucleotide in the cytosol. Nicotinate-nucleotide:pyrophosphate phosphoribosyltransferase (carboxylating) (EC 2.4.2.19), encoded by 1318629_._3_._peg_._1378.
- ATP + Nicotinate ribonucleotide <=> PPi + Deamido-NAD in the cytosol. ATP:nicotinamide-nucleotide adenylyltransferase (EC 2.7.7.1, 2.7.7.18), encoded by 1318629_._3_._peg_._1203 or 1318629_._3_._peg_._1203.
- ATP + NH3 + Deamido-NAD => NAD + PPi + AMP + 2 H+ in the cytosol. deamido-NAD+:ammonia ligase (AMP-forming) (EC 6.3.1.5, 6.3.5.1), encoded by 1318629_._3_._peg_._241.
- ATP + N-Ribosylnicotinamide <=> ADP + H+ + Nicotinamide ribonucleotide in the cytosol. ATP:N-ribosylnicotinamide 5'-phosphotransferase (EC 2.7.1.22), encoded by 1318629_._3_._peg_._670.
- ATP + Nicotinamide ribonucleotide <=> NAD + PPi in the cytosol. ATP:nicotinamide-nucleotide adenylyltransferase (EC 2.7.7.1, 2.7.7.18), encoded by 1318629_._3_._peg_._1203.
- ATP + NAD <=> NADP + ADP + H+ in the cytosol. ATP:NAD+ 2'-phosphotransferase (EC 2.7.1.23), encoded by 1318629_._3_._peg_._535.

Genes: 1318629_._3_._peg_._1378, 1318629_._3_._peg_._1292, 1318629_._3_._peg_._1203, 1318629_._3_._peg_._1293, 1318629_._3_._peg_._240, 1318629_._3_._peg_._670, 1318629_._3_._peg_._535, 1318629_._3_._peg_._241